Generated by homology with MetaCyc database (JunGeng/Microbiota-D3): pyrimidine deoxyribonucleotides de novo biosynthesis I
Organism: Oribacterium sinus F0268
3 reactions and 2 genes.

- ATP + dTDP -> ADP + dTTP in the system. dTDP kinase (EC 2.7.4.6), encoded by WP_007157659.1. Rhea 27683; KEGG R02093.
- CDP + Red-Thioredoxin -> dCDP + Ox-Thioredoxin + H2O in the system. CDP reductase (EC 1.17.4.1), encoded by WP_040649236.1. Rhea 28040; KEGG R02024.
- ATP + dCDP -> ADP + dCTP in the system. dCDP kinase (EC 2.7.4.6), encoded by WP_007157659.1. Rhea 27679; KEGG R02326.